One subsystem of AGORA 1.03 Bacteroides intestinalis 341, DSM 17393, a genome-scale metabolic model of Bacteroides intestinalis 341, DSM 17393: 8 reactions and 6 genes.

reaction | equation | compartment | EC | gene rule | PMID
L,L-diaminopimelate aminotransferase | LL-2,6-Diaminoheptanedioate + 2-Oxoglutarate <=> L-glutamate(1-) + H2O + H+ + 2,3,4,5-Tetrahydrodipicolinate | cytosol | - | 471870.8.peg.1793 | -
6-Amino-2-oxohexanoate cyclation | 6-amino-2-oxohexanoic acid <=> 1-piperideine-2-carboxylate + H2O | cytosol | - | - | -
diaminopimelate epimerase | LL-2,6-Diaminoheptanedioate <=> meso-2,6-Diaminoheptanedioate | cytosol | 5.1.1.7 | 471870.8.peg.1794 | -
diaminopimelate decarboxylase | meso-2,6-Diaminoheptanedioate + H+ => CO2 + L-lysinium(1+) | cytosol | 4.1.1.20 | 471870.8.peg.3288 | -
Lysine 2,3-aminomutase (EC 5.4.3.2) | L-lysinium(1+) <=> (3S)-3,6-Diaminohexanoate | cytosol | 5.4.3.2 | 471870.8.peg.3841 | -
dihydrodipicolinate synthase | L-Aspartate 4-semialdehyde + pyruvate => 2,3-Dihydrodipicolinate + 2 H2O + H+ | cytosol | - | 471870.8.peg.1875 | -
dihydrodipicolinate reductase (NADPH) | 2,3-Dihydrodipicolinate + H+ + NADPH => NADP+ + 2,3,4,5-Tetrahydrodipicolinate | cytosol | 1.3.1.26 | 471870.8.peg.1256 | -
L-2-Amino-6-oxopimelate conversion to 2,3,4,5-Tetrahydrodipicolinate (spontaneous) | L-2-Amino-6-oxopimelate => H2O + H+ + 2,3,4,5-Tetrahydrodipicolinate | cytosol | - | - | -

Genes: 471870.8.peg.1793, 471870.8.peg.3288, 471870.8.peg.1794, 471870.8.peg.1256, 471870.8.peg.1875, 471870.8.peg.3841

Subsystem: Lysine metabolism